One subsystem of AGORA2 Pseudomonas aeruginosa SJTD 1, a genome-scale metabolic model of Pseudomonas aeruginosa SJTD 1, version 2.01: 17 reactions and 14 genes.
Reactions are grouped by the subsystem they have in other AGORA2 strains.

- Glyceraldehyde 3-phosphate + proton + Pyruvate => Carbon dioxide + 1-deoxy-D-xylulose 5-phosphate in the cytoplasm. 1-deoxy-D-xylulose 5-phosphate synthase (EC 4.1.3.37), encoded by 1193501.3.610.peg.
- 1-deoxy-D-xylulose 5-phosphate + proton + Nicotinamide adenine dinucleotide phosphate - reduced <=> 2-C-methyl-D-erythritol 4-phosphate + Nicotinamide adenine dinucleotide phosphate in the cytoplasm. 1-deoxy-D-xylulose reductoisomerase, reversible (EC 1.1.1.267), encoded by A214_RS26765 or WP_003113864.1.
- 2-C-methyl-D-erythritol 4-phosphate + CTP + proton => 4-(cytidine 5-diphospho)-2-C-methyl-D-erythritol + Diphosphate in the cytoplasm. 2-C-methyl-D-erythritol 4-phosphate cytidylyltransferase (EC 2.7.7.60), encoded by WP_003092359.1 or A214_RS26680.
- 4-(cytidine 5-diphospho)-2-C-methyl-D-erythritol + ATP => 2-phospho-4-(cytidine 5-diphospho)-2-C-methyl-D-erythritol + ADP + proton in the cytoplasm. 4-(cytidine 5-diphospho)-2-C-methyl-D-erythritol kinase (EC 2.7.1.148), encoded by A214_RS09530.
- 2-phospho-4-(cytidine 5-diphospho)-2-C-methyl-D-erythritol => 2-C-methyl-D-erythritol 2,4-cyclodiphosphate + CMP in the cytoplasm. 2-C-methyl-D-erythritol 2,4-cyclodiphosphate synthase (EC 4.6.1.12), encoded by WP_003092346.1 or A214_RS26650.
- 2-C-methyl-D-erythritol 2,4-cyclodiphosphate + Nicotinamide adenine dinucleotide - reduced => 1-hydroxy-2-methyl-2-(E)-butenyl 4-diphosphate + Water + Nicotinamide adenine dinucleotide in the cytoplasm. 2C-methyl-D-erythritol 2,4 cyclodiphosphate dehydratase (EC 1.17.7.1), encoded by A214_RS27545.
- 1-hydroxy-2-methyl-2-(E)-butenyl 4-diphosphate + proton + Nicotinamide adenine dinucleotide - reduced => Dimethylallyl diphosphate + Water + Nicotinamide adenine dinucleotide in the cytoplasm. 1-hydroxy-2-methyl-2-(E)-butenyl 4-diphosphate reductase (dmpp) (EC 1.17.1.2), encoded by A214_RS10115 or WP_003094724.1.
- Aspulvinone E + 2 Dimethylallyl diphosphate <=> Aspulvinone H + 2 Diphosphate in the cytoplasm. Dimethylallyl-diphosphate:aspulvinone-E dimethylallyltransferase, encoded by A214_RS05880.
- 1-hydroxy-2-methyl-2-(E)-butenyl 4-diphosphate + proton + Nicotinamide adenine dinucleotide phosphate - reduced <=> Dimethylallyl diphosphate + Water + Nicotinamide adenine dinucleotide phosphate in the cytoplasm. 4-hydroxy-3-methylbut-2-enyl diphosphate reductase (NADP), reversible (EC 1.17.1.2), encoded by WP_003094724.1 or A214_RS10115.
- Dimethylallyl diphosphate + Leachianone G <=> Diphosphate + Sophoraflavanone G in the cytoplasm. dimethylallyl-diphosphate:leachianone-G 2-dimethylallyltransferase, encoded by A214_RS07990.
- 1-hydroxy-2-methyl-2-(E)-butenyl 4-diphosphate + proton + Nicotinamide adenine dinucleotide - reduced => Water + Isopentenyl diphosphate + Nicotinamide adenine dinucleotide in the cytoplasm. 1-hydroxy-2-methyl-2-(E)-butenyl 4-diphosphate reductase (ipdp) (EC 1.17.1.2), encoded by A214_RS10115 or WP_003094724.1.
- all-trans-Heptaprenyl diphosphate + Isopentenyl diphosphate => all-trans-Octaprenyl diphosphate + Diphosphate in the cytoplasm. all-trans-Heptaprenyltransferase (EC 2.5.1.90), no gene assigned.
- all-trans-Hexaprenyl diphosphate + Isopentenyl diphosphate => all-trans-Heptaprenyl diphosphate + Diphosphate in the cytoplasm. trans-hexaprenyltranstransferase (EC 2.5.1.30), no gene assigned.
- Farnesyl diphosphate + 3 Isopentenyl diphosphate => all-trans-Hexaprenyl diphosphate + 3 Diphosphate in the cytoplasm. Hexaprenyl-pyrophosphate-synthase (EC 2.5.1.83), no gene assigned.
- 1-hydroxy-2-methyl-2-(E)-butenyl 4-diphosphate + proton + Nicotinamide adenine dinucleotide phosphate - reduced => Water + Isopentenyl diphosphate + Nicotinamide adenine dinucleotide phosphate in the cytoplasm. isopentenyl-diphosphateNAD(P)+ oxidoreductase (EC 1.17.1.2), encoded by A214_RS10115 or WP_003094724.1.
- Water + O2 + Prenyl-L-cysteine => L-cysteine + Hydrogen peroxide + Prenal in the cytoplasm. S-prenyl-L-cysteine:oxygen oxidoreductase, encoded by WP_003116145.1.
- 4-hydroxybenzoate + all-trans-Nonaprenyl diphosphate; solanesyl diphosphate <=> Nonaprenyl-4-hydroxybenzoate + Diphosphate in the cytoplasm. solanesyl-diphosphate:4-hydroxybenzoate nonaprenyltransferase, encoded by A214_RS05880.

Subsystem: Terpenoid backbone biosynthesis